One subsystem of Gut microbiome atlas model msp_0586, a genome-scale metabolic model of [Clostridium] sp. CAG:343 (metagenomic species pangenome msp_0586): 3 reactions.
The model file names no subsystems; reactions are grouped by the subsystem or pathway that their identifiers have in BiGG, VMH, KEGG or MetaCyc, so a group may be only a fragment of its pathway.

1. rxn07679, EC 4.2.1.17, 4.2.1.74
   H2O + trans-2-Enoyl-OPC8-CoA → 3-Hydroxy-OPC8-CoA  (cytosol)

2. rxn07683, EC 4.2.1.17, 4.2.1.74
   H2O + trans-2-Enoyl-OPC6-CoA → 3-Hydroxy-OPC6-CoA  (cytosol)

3. rxn07687, EC 4.2.1.17, 4.2.1.74
   H2O + trans-2-Enoyl-OPC4-CoA → 3-Hydroxy-OPC4-CoA  (cytosol)

Subsystem: alpha-Linolenic acid metabolism